Metabolite Repair in an organism or community that the file does not name
Subsystem of SRR9206077.asm1 (Gibbons-Lab/2021_microbiome_course_data), a genome-scale metabolic model of an organism or community that the file does not name. It holds 8 reactions and 2 genes.
The model file names no subsystems; reactions are grouped by the subsystem or pathway that their identifiers have in BiGG, VMH, KEGG or MetaCyc, so a group may be only a fragment of its pathway.

1. NADH hydratase (NADHHR)
   H2O + NADH -> (R)-NADHX  (cytosol)
   Genes: k141_29_11 (can also be spontaneous)

2. NADHX epimerase (NADHXE)
   Adenosine 5'-(3-{5-[(2S)-5-carbamoyl-2-hydroxy-3,4-dihydropyridin-1-yl]-5-deoxy-?-D-ribofuranosyl} dihydrogen diphosphate) <-> (R)-NADHX  (cytosol)
   Genes: k141_132_108

3. NADH hydratase (NADHHS)
   H2O + NADH -> Adenosine 5'-(3-{5-[(2S)-5-carbamoyl-2-hydroxy-3,4-dihydropyridin-1-yl]-5-deoxy-?-D-ribofuranosyl} dihydrogen diphosphate)  (cytosol)
   Genes: k141_29_11 (can also be spontaneous)

4. NADHX dehydratase (NADHXD)
   ADP + Adenosine 5'-(3-{5-[(2S)-5-carbamoyl-2-hydroxy-3,4-dihydropyridin-1-yl]-5-deoxy-?-D-ribofuranosyl} dihydrogen diphosphate) -> AMP + H+ + NADH + Phosphate  (cytosol)
   Genes: k141_132_108

5. NADPH hydratase (NADPHHR)
   H2O + NADPH -> (R)-NADPHX  (cytosol)
   Genes: k141_29_11 (can also be spontaneous)

6. NADPHX epimerase (NADPHXE)
   (R)-NADPHX <-> (S)-NADPHX  (cytosol)
   Genes: k141_132_108

7. NADPHX dehydratase (NADPHXD)
   ADP + (S)-NADPHX -> AMP + H+ + NADPH + Phosphate  (cytosol)
   Genes: k141_132_108

8. NADPH hydratase (NADPHHS)
   H2O + NADPH -> (S)-NADPHX  (cytosol)
   Genes: k141_29_11 (can also be spontaneous)